Nucleotide metabolism - Granulosicoccus antarcticus
KEGG pathway gai01232
Organism: Granulosicoccus antarcticus (Prokaryotes > Bacteria > other Gammaproteobacteria > Granulosicoccus)
The steps and any description are KEGG's general ones. This genome's genes are matched to them by orthology.
Class: Pathway map

## Deoxyribonucleotide biosynthesis, ADP/GDP/CDP/UDP => dATP/dGTP/dCTP/dUTP (module M00053, complete in this genome)
Step 1: ADP => dADP. dADP + Thioredoxin disulfide + H2O <=> Thioredoxin + ADP (R02017, EC 1.17.4.1). Catalysed by ribonucleoside-diphosphate reductase alpha chain: nrdZ (IMCC3135_29410), nrdE2 (IMCC3135_33830); ribonucleoside-diphosphate reductase beta chain: nrdF2 (IMCC3135_33835).
Step 2: dADP <=> dATP. ATP + dADP <=> ADP + dATP (R01137, EC 2.7.4.6). Catalysed by nucleoside-diphosphate kinase: ndk (IMCC3135_24080).
Step 3: New starting compound: GDP => dGDP. dGDP + Thioredoxin disulfide + H2O <=> GDP + Thioredoxin (R02019, EC 1.17.4.1). Catalysed by ribonucleoside-diphosphate reductase alpha chain: nrdZ, nrdE2; ribonucleoside-diphosphate reductase beta chain: nrdF2.
Step 4: dGDP <=> dGTP. ATP + dGDP <=> ADP + dGTP (R01857, EC 2.7.4.6). Catalysed by nucleoside-diphosphate kinase: ndk.
Step 5: New starting compound: CDP => dCDP. dCDP + Thioredoxin disulfide + H2O <=> Thioredoxin + CDP (R02024, EC 1.17.4.1). Catalysed by ribonucleoside-diphosphate reductase alpha chain: nrdZ, nrdE2; ribonucleoside-diphosphate reductase beta chain: nrdF2.
Step 6: dCDP <=> dCTP. ATP + dCDP <=> ADP + dCTP (R02326, EC 2.7.4.6). Catalysed by nucleoside-diphosphate kinase: ndk.
Step 7: New starting compound: UDP <=> dUDP. dUDP + Thioredoxin disulfide + H2O <=> Thioredoxin + UDP (R02018, EC 1.17.4.1). Catalysed by ribonucleoside-diphosphate reductase alpha chain: nrdZ, nrdE2; ribonucleoside-diphosphate reductase beta chain: nrdF2.
Step 8: dUDP <=> dUTP. ATP + dUDP <=> ADP + dUTP (R02331, EC 2.7.4.6). Catalysed by nucleoside-diphosphate kinase: ndk.

## Pyrimidine deoxyribonucleotide biosynthesis, UDP => dTTP (module M00938, complete in this genome)
Step 1: UDP <=> dUDP. Reaction R02018 (nrdZ, nrdE2, nrdF2), as in step 7 of module M00053.
Step 2: dUDP <=> dUTP. Reaction R02331 (ndk), as in step 8 of module M00053.
Step 3: dUTP => dUMP. dUTP + H2O <=> dUMP + Diphosphate (R02100, EC 3.6.1.23). Catalysed by dUTP diphosphatase: dut (IMCC3135_32940).
Step 4: dUMP => dTMP. dUMP + 5,10-Methylenetetrahydrofolate <=> Dihydrofolate + dTMP (R02101, EC 2.1.1.45). Catalysed by thymidylate synthase: thyA_1 (IMCC3135_10345).
Step 5: dTMP => dTDP. ATP + dTMP <=> ADP + dTDP (R02094, EC 2.7.4.9). Catalysed by dTMP kinase: tmk_1 (IMCC3135_23990), tmk_2 (IMCC3135_28605).
Step 6: dTDP <=> dTTP. ATP + dTDP <=> ADP + dTTP (R02093, EC 2.7.4.6). Catalysed by nucleoside-diphosphate kinase: ndk.

## Guanine ribonucleotide biosynthesis, IMP => GDP,GTP (module M00050, complete in this genome)
Step 1: IMP => Xanthosine 5'-phosphate. IMP + NAD+ + H2O <=> Xanthosine 5'-phosphate + NADH + H+ (R01130, EC 1.1.1.205). Catalysed by IMP dehydrogenase: guaB_2 (IMCC3135_26215).
Step 2: Xanthosine 5'-phosphate => GMP. ATP + Xanthosine 5'-phosphate + Ammonia <=> AMP + Diphosphate + GMP (R01230, EC 6.3.5.2). Catalysed by GMP synthase (glutamine-hydrolysing): guaA_3 (IMCC3135_26210), carA_3 (IMCC3135_26970). Alternatively: ATP + Xanthosine 5'-phosphate + L-Glutamine + H2O <=> AMP + Diphosphate + GMP + L-Glutamate (R01231, EC 6.3.5.2). Catalysed by GMP synthase (glutamine-hydrolysing): guaA_3, carA_3.
Step 3: GMP <=> GDP. ATP + GMP <=> ADP + GDP (R00332, EC 2.7.4.8). Catalysed by guanylate kinase: gmk (IMCC3135_33125).
Step 4: GDP <=> GTP. ATP + GDP <=> ADP + GTP (R00330, EC 2.7.4.6). Catalysed by nucleoside-diphosphate kinase: ndk.

## Pyrimidine ribonucleotide biosynthesis, UMP => UDP/UTP,CDP/CTP (module M00052, complete in this genome)
Step 1: UMP <=> UDP. ATP + UMP <=> ADP + UDP (R00158, EC 2.7.4.22). Catalysed by uridylate kinase: pyrH (IMCC3135_25520).
Step 2: UDP <=> UTP. ATP + UDP <=> ADP + UTP (R00156, EC 2.7.4.6). Catalysed by nucleoside-diphosphate kinase: ndk.
Step 3: UTP => CTP. ATP + UTP + Ammonia <=> ADP + Orthophosphate + CTP (R00571, EC 6.3.4.2). Catalysed by CTP synthase: pyrG (IMCC3135_23810). Alternatively: ATP + UTP + L-Glutamine + H2O <=> ADP + Orthophosphate + CTP + L-Glutamate (R00573, EC 6.3.4.2). Catalysed by CTP synthase: pyrG.
Step 4: CTP <=> CDP. ATP + CDP <=> ADP + CTP (R00570, EC 2.7.4.6). Catalysed by nucleoside-diphosphate kinase: ndk.

## Adenine ribonucleotide degradation, AMP => Urate (module M00958, complete in this genome)
Step 1: AMP => IMP. Reaction R00181. No gene is listed for this step.
Step 2: IMP => Inosine. IMP + H2O <=> Inosine + Orthophosphate (R01126, EC 3.1.3.5). Catalysed by 5'-nucleotidase: nagD (IMCC3135_17330); 5'/3'-nucleotidase: surE (IMCC3135_25410); 5'-nucleotidase / UDP-sugar diphosphatase: yfkN_2 (IMCC3135_21380).
Step 3: From the substrate of step 1: AMP => Adenosine. AMP + H2O <=> Adenosine + Orthophosphate (R00183, EC 3.1.3.5). Catalysed by 5'-nucleotidase: nagD; 5'/3'-nucleotidase: surE; 5'-nucleotidase / UDP-sugar diphosphatase: yfkN_2.
Step 4: Adenosine => Inosine. Adenosine + H2O <=> Inosine + Ammonia (R01560, EC 3.5.4.4). Catalysed by purine-nucleoside/S-methyl-5'-thioadenosine phosphorylase / adenosine deaminase: yfiH (IMCC3135_29045).
Step 5: Inosine <=> Hypoxanthine. Inosine + Orthophosphate <=> Hypoxanthine + alpha-D-Ribose 1-phosphate (R01863, EC 2.4.2.1). Catalysed by purine-nucleoside/S-methyl-5'-thioadenosine phosphorylase / adenosine deaminase: yfiH.
Step 6: Hypoxanthine => Xanthine. Hypoxanthine + NAD+ + H2O <=> Xanthine + NADH + H+ (R01768, EC 1.17.1.4). Catalysed by xanthine dehydrogenase YagR molybdenum-binding subunit: xdhA_2 (IMCC3135_31640); xanthine dehydrogenase YagS FAD-binding subunit: hcrB (IMCC3135_31635); xanthine dehydrogenase small subunit: kdhB (IMCC3135_04970); xanthine dehydrogenase large subunit: pucD (IMCC3135_04965); xanthine dehydrogenase YagT iron-sulfur-binding subunit: yagT (IMCC3135_31630).
Step 7: Xanthine => Urate. Xanthine + NAD+ + H2O <=> Urate + NADH + H+ (R02103, EC 1.17.1.4). Catalysed by xanthine dehydrogenase YagR molybdenum-binding subunit: xdhA_2; xanthine dehydrogenase YagS FAD-binding subunit: hcrB; xanthine dehydrogenase small subunit: kdhB; xanthine dehydrogenase large subunit: pucD; xanthine dehydrogenase YagT iron-sulfur-binding subunit: yagT.

## Adenine ribonucleotide biosynthesis, IMP => ADP,ATP (module M00049, complete in this genome)
Step 1: IMP => N6-(1,2-Dicarboxyethyl)-AMP. GTP + IMP + L-Aspartate <=> GDP + Orthophosphate + N6-(1,2-Dicarboxyethyl)-AMP (R01135, EC 6.3.4.4). Catalysed by adenylosuccinate synthase: purA (IMCC3135_25050).
Step 2: N6-(1,2-Dicarboxyethyl)-AMP => AMP. N6-(1,2-Dicarboxyethyl)-AMP <=> Fumarate + AMP (R01083, EC 4.3.2.2). Catalysed by adenylosuccinate lyase: purB (IMCC3135_24685).
Step 3: AMP <=> ADP. ATP + AMP <=> 2 ADP (R00127, EC 2.7.4.3). Catalysed by adenylate kinase: adk (IMCC3135_29605).
Step 4: ADP <=> ATP. ATP + NDP <=> ADP + Nucleoside triphosphate (R00331, EC 2.7.4.6). Catalysed by nucleoside-diphosphate kinase: ndk.

## Guanine ribonucleotide degradation, GMP => Urate (module M00959, complete in this genome)
Step 1: GMP => Guanosine. GMP + H2O <=> Guanosine + Orthophosphate (R01227, EC 3.1.3.5). Catalysed by 5'-nucleotidase: nagD; 5'/3'-nucleotidase: surE; 5'-nucleotidase / UDP-sugar diphosphatase: yfkN_2.
Step 2: Guanosine <=> Guanine. Guanosine + Orthophosphate <=> Guanine + alpha-D-Ribose 1-phosphate (R02147, EC 2.4.2.1). Catalysed by purine-nucleoside/S-methyl-5'-thioadenosine phosphorylase / adenosine deaminase: yfiH.
Step 3: Guanine => Xanthine. Guanine + H2O <=> Xanthine + Ammonia (R01676, EC 3.5.4.3). Catalysed by guanine deaminase: guaD_1 (IMCC3135_04955), guaD_2 (IMCC3135_33760).
Step 4: Xanthine => Urate. Reaction R02103 (xdhA_2, hcrB, kdhB, pucD, yagT), as in step 7 of module M00958.

## Further reactions
- AMP => Adenine. AMP + H2O <=> Adenine + D-Ribose 5-phosphate (R00182, EC 3.2.2.4). Catalysed by AMP nucleosidase: amn (IMCC3135_08045).
- Adenine <=> AMP. AMP + Diphosphate <=> Adenine + 5-Phospho-alpha-D-ribose 1-diphosphate (R00190, EC 2.4.2.7). Catalysed by adenine phosphoribosyltransferase: apt (IMCC3135_25180).
- Adenine => Hypoxanthine. Adenine + H2O <=> Hypoxanthine + Ammonia (R01244, EC 3.5.4.2). Catalysed by adenine deaminase: adeC (IMCC3135_05740), ade2 (IMCC3135_20505).
- dGTP => Deoxyguanosine. dGTP + H2O <=> Deoxyguanosine + Triphosphate (R01856, EC 3.1.5.1). Catalysed by dGTPase: dgt (IMCC3135_07970).
- dGMP => Deoxyguanosine. dGMP + H2O <=> Deoxyguanosine + Orthophosphate (R01968, EC 3.1.3.5). Catalysed by 5'-nucleotidase: nagD; 5'/3'-nucleotidase: surE; 5'-nucleotidase / UDP-sugar diphosphatase: yfkN_2.
- dGMP <=> dGDP. ATP + dGMP <=> ADP + dGDP (R02090, EC 2.7.4.8). Catalysed by guanylate kinase: gmk.
- Cytosine => Uracil. Cytosine + H2O <=> Uracil + Ammonia (R00974, EC 3.5.4.1). Catalysed by cytosine/creatinine deaminase: tadA_2 (IMCC3135_27250).
- Uracil => UMP. UMP + Diphosphate <=> Uracil + 5-Phospho-alpha-D-ribose 1-diphosphate (R00966, EC 2.4.2.9). Catalysed by uracil phosphoribosyltransferase: upp (IMCC3135_26725); pyrimidine operon attenuation protein / uracil phosphoribosyltransferase: pyrR (IMCC3135_06070).
- UMP => Uridine. UMP + H2O <=> Uridine + Orthophosphate (R00963, EC 3.1.3.5). Catalysed by 5'-nucleotidase: nagD; 5'/3'-nucleotidase: surE; 5'-nucleotidase / UDP-sugar diphosphatase: yfkN_2.
- CMP => Cytidine. CMP + H2O <=> Cytidine + Orthophosphate (R00511, EC 3.1.3.5). Catalysed by 5'-nucleotidase: nagD; 5'/3'-nucleotidase: surE; 5'-nucleotidase / UDP-sugar diphosphatase: yfkN_2.
- CMP <=> CDP. ATP + CMP <=> ADP + CDP (R00512, EC 2.7.4.25). Catalysed by CMP/dCMP kinase: cmk (IMCC3135_25710).
- dUMP => dUDP. ATP + dUMP <=> ADP + dUDP (R02098, EC 2.7.4.9). Catalysed by dTMP kinase: tmk_1, tmk_2.
- dUMP => Deoxyuridine. dUMP + H2O <=> Deoxyuridine + Orthophosphate (R02102, EC 3.1.3.5). Catalysed by 5'-nucleotidase: nagD; 5'/3'-nucleotidase: surE; 5'-nucleotidase / UDP-sugar diphosphatase: yfkN_2.
- Deoxyuridine => dUMP. ATP + Deoxyuridine <=> ADP + dUMP (R02099, EC 2.7.1.21). Catalysed by thymidine kinase: tdk (IMCC3135_05905).
- dCMP => Deoxycytidine. dCMP + H2O <=> Deoxycytidine + Orthophosphate (R01664, EC 3.1.3.5). Catalysed by 5'-nucleotidase: nagD; 5'/3'-nucleotidase: surE; 5'-nucleotidase / UDP-sugar diphosphatase: yfkN_2.
- dCMP <=> dCDP. ATP + dCMP <=> ADP + dCDP (R01665, EC 2.7.4.25). Catalysed by CMP/dCMP kinase: cmk.
- dCTP => dUTP. dCTP + H2O <=> dUTP + Ammonia (R02325, EC 3.5.4.13). Catalysed by dCTP deaminase: dcd (IMCC3135_01550).
- dTMP => Thymidine. dTMP + H2O <=> Thymidine + Orthophosphate (R01569, EC 3.1.3.5). Catalysed by 5'-nucleotidase: nagD; 5'/3'-nucleotidase: surE; 5'-nucleotidase / UDP-sugar diphosphatase: yfkN_2.
- Thymidine => dTMP. ATP + Thymidine <=> ADP + dTMP (R01567, EC 2.7.1.21). Catalysed by thymidine kinase: tdk.
- dTTP => dTMP. dTTP + H2O <=> dTMP + Diphosphate (R11323, EC 3.6.1.9, 3.6.1.-). Catalysed by nucleoside triphosphate diphosphatase: mazG (IMCC3135_01495); nucleoside triphosphate pyrophosphatase: yhdE (IMCC3135_30385).
- Inosine => Hypoxanthine. Inosine + H2O <=> Hypoxanthine + D-Ribose (R01770, EC 3.2.2.1). Catalysed by purine nucleosidase: rihB_2 (IMCC3135_31495).
- Adenosine => Adenine. Adenosine + H2O <=> Adenine + D-Ribose (R01245, EC 3.2.2.1). Catalysed by purine nucleosidase: rihB_2.
- Adenosine <=> Adenine. Adenosine + Orthophosphate <=> Adenine + alpha-D-Ribose 1-phosphate (R01561, EC 2.4.2.1). Catalysed by purine-nucleoside/S-methyl-5'-thioadenosine phosphorylase / adenosine deaminase: yfiH.
- Xanthosine 5'-phosphate => Xanthosine. Xanthosine 5'-phosphate + H2O <=> Xanthosine + Orthophosphate (R02719, EC 3.1.3.5). Catalysed by 5'-nucleotidase: nagD; 5'/3'-nucleotidase: surE; 5'-nucleotidase / UDP-sugar diphosphatase: yfkN_2.
- Xanthosine => Xanthine. Xanthosine + H2O <=> Xanthine + D-Ribose (R02143, EC 3.2.2.1). Catalysed by purine nucleosidase: rihB_2.
- ATP => AMP. ATP + H2O <=> AMP + Diphosphate (R00087, EC 3.6.1.9). Catalysed by nucleoside triphosphate diphosphatase: mazG.
- GTP => GMP. GTP + H2O <=> GMP + Diphosphate (R00426, EC 3.6.1.9). Catalysed by nucleoside triphosphate diphosphatase: mazG.
- UTP => UMP. UTP + H2O <=> UMP + Diphosphate (R00662, EC 3.6.1.9, 3.6.1.-). Catalysed by nucleoside triphosphate diphosphatase: mazG; nucleoside triphosphate pyrophosphatase: yhdE.
- CTP => CMP. CTP + H2O <=> CMP + Diphosphate (R00515, EC 3.6.1.9, 3.6.1.-). Catalysed by nucleoside triphosphate diphosphatase: mazG; nucleoside triphosphate pyrophosphatase: yhdE.
- Guanosine => Guanine. Guanosine + H2O <=> Guanine + D-Ribose (R01677, EC 3.2.2.1). Catalysed by purine nucleosidase: rihB_2.
- XTP => Xanthosine 5'-phosphate. XTP + H2O <=> Xanthosine 5'-phosphate + Diphosphate (R02720, EC 3.6.1.66). Catalysed by XTP/dITP diphosphohydrolase: rdgB (IMCC3135_01735).
- dIDP <=> dITP. ATP + dIDP <=> ADP + dITP (R03530, EC 2.7.4.6). Catalysed by nucleoside-diphosphate kinase: ndk.
- dITP => 2'-Deoxyinosine 5'-phosphate. dITP + H2O <=> 2'-Deoxyinosine 5'-phosphate + Diphosphate (R03531, EC 3.6.1.66). Catalysed by XTP/dITP diphosphohydrolase: rdgB.
- 2'-Deoxyinosine 5'-phosphate => Deoxyinosine. 2'-Deoxyinosine 5'-phosphate + H2O <=> Deoxyinosine + Orthophosphate (R12958, EC 3.1.3.5). Catalysed by 5'-nucleotidase: nagD; 5'/3'-nucleotidase: surE; 5'-nucleotidase / UDP-sugar diphosphatase: yfkN_2.
- IDP <=> ITP. ATP + IDP <=> ADP + ITP (R00722, EC 2.7.4.6). Catalysed by nucleoside-diphosphate kinase: ndk.
- dAMP <=> dADP. ATP + dAMP <=> ADP + dADP (R01547, EC 2.7.4.3). Catalysed by adenylate kinase: adk.
- dAMP => Deoxyadenosine. dAMP + H2O <=> Deoxyadenosine + Orthophosphate (R02088, EC 3.1.3.5). Catalysed by 5'-nucleotidase: nagD; 5'/3'-nucleotidase: surE; 5'-nucleotidase / UDP-sugar diphosphatase: yfkN_2.

## Modules complete in this genome
- Adenine ribonucleotide biosynthesis, IMP => ADP,ATP (M00049)
- Guanine ribonucleotide biosynthesis, IMP => GDP,GTP (M00050)
- Pyrimidine ribonucleotide biosynthesis, UMP => UDP/UTP,CDP/CTP (M00052)
- Deoxyribonucleotide biosynthesis, ADP/GDP/CDP/UDP => dATP/dGTP/dCTP/dUTP (M00053)
- Pyrimidine deoxyribonucleotide biosynthesis, UDP => dTTP (M00938)
- Guanine ribonucleotide degradation, GMP => Urate (M00959)
- Adenine ribonucleotide degradation, AMP => Urate (M00958)
